Terpenoid backbone biosynthesis - Xylella fastidiosa subsp. fastidiosa GB514
KEGG pathway xff00900
Organism: Xylella fastidiosa subsp. fastidiosa GB514 (Prokaryotes > Bacteria > other Gammaproteobacteria > Xylella)
Projected from a reference pathway through KEGG orthologs, so not all of it need apply to this organism.
Class: Metabolism > Metabolism of terpenoids and polyketides

C5 isoprenoid biosynthesis, non-mevalonate pathway (module M00096, partly present):
1) D-Glyceraldehyde 3-phosphate + Pyruvate <=> 1-Deoxy-D-xylulose 5-phosphate. Pyruvate + D-Glyceraldehyde 3-phosphate <=> 1-Deoxy-D-xylulose 5-phosphate + CO2 (R05636, EC 2.2.1.7). Catalysed by 1-deoxy-D-xylulose-5-phosphate synthase: XFLM_00550.
2) 1-Deoxy-D-xylulose 5-phosphate => 2-C-Methyl-D-erythritol 4-phosphate. 2-C-Methyl-D-erythritol 4-phosphate + NADP+ <=> 1-Deoxy-D-xylulose 5-phosphate + NADPH + H+ (R05688, EC 1.1.1.267). Catalysed by 1-deoxy-D-xylulose-5-phosphate reductoisomerase: XFLM_07035.
3) 2-C-Methyl-D-erythritol 4-phosphate => 4-(Cytidine 5'-diphospho)-2-C-methyl-D-erythritol. 2-C-Methyl-D-erythritol 4-phosphate + CTP <=> 4-(Cytidine 5'-diphospho)-2-C-methyl-D-erythritol + Diphosphate (R05633, EC 2.7.7.60). Catalysed by 2-C-methyl-D-erythritol 4-phosphate cytidylyltransferase: ispD (XFLM_08205).
4) 4-(Cytidine 5'-diphospho)-2-C-methyl-D-erythritol => 2-Phospho-4-(cytidine 5'-diphospho)-2-C-methyl-D-erythritol. 4-(Cytidine 5'-diphospho)-2-C-methyl-D-erythritol + ATP <=> 2-Phospho-4-(cytidine 5'-diphospho)-2-C-methyl-D-erythritol + ADP (R05634, EC 2.7.1.148). Catalysed by 4-diphosphocytidyl-2-C-methyl-D-erythritol kinase: ipk (XFLM_04580).
5) 2-Phospho-4-(cytidine 5'-diphospho)-2-C-methyl-D-erythritol => 2-C-Methyl-D-erythritol 2,4-cyclodiphosphate. 2-Phospho-4-(cytidine 5'-diphospho)-2-C-methyl-D-erythritol <=> 2-C-Methyl-D-erythritol 2,4-cyclodiphosphate + CMP (R05637, EC 4.6.1.12). Catalysed by 2-C-methyl-D-erythritol 2,4-cyclodiphosphate synthase: ispF (XFLM_08210).
6) 2-C-Methyl-D-erythritol 2,4-cyclodiphosphate => 1-Hydroxy-2-methyl-2-butenyl 4-diphosphate. 2-C-Methyl-D-erythritol 2,4-cyclodiphosphate + 2 Reduced ferredoxin <=> 1-Hydroxy-2-methyl-2-butenyl 4-diphosphate + H2O + 2 Oxidized ferredoxin (R08689, EC 1.17.7.1). Catalysed by (E)-4-hydroxy-3-methylbut-2-enyl-diphosphate synthase: ispG (XFLM_04280). Alternatively: 1-Hydroxy-2-methyl-2-butenyl 4-diphosphate + H2O + Oxidized flavodoxin <=> 2-C-Methyl-D-erythritol 2,4-cyclodiphosphate + Reduced flavodoxin (R10859, EC 1.17.7.3). Catalysed by (E)-4-hydroxy-3-methylbut-2-enyl-diphosphate synthase: ispG.
7) 1-Hydroxy-2-methyl-2-butenyl 4-diphosphate => Isopentenyl diphosphate. 1-Hydroxy-2-methyl-2-butenyl 4-diphosphate + 2 Reduced ferredoxin + 2 H+ <=> Isopentenyl diphosphate + 2 Oxidized ferredoxin + H2O (R05884, EC 1.17.7.4). Catalysed by 4-hydroxy-3-methylbut-2-en-1-yl diphosphate reductase: ispH (XFLM_01355).
8) Isopentenyl diphosphate <=> Dimethylallyl diphosphate. Reaction R01123. No gene is listed for this step.

C10-C20 isoprenoid biosynthesis, bacteria (module M00364, partly present):
1) Dimethylallyl diphosphate + Isopentenyl diphosphate => Geranyl diphosphate. Dimethylallyl diphosphate + Isopentenyl diphosphate <=> Diphosphate + Geranyl diphosphate (R01658, EC 2.5.1.1). Catalysed by farnesyl diphosphate synthase: XFLM_01760.
2) Geranyl diphosphate + Isopentenyl diphosphate => trans,trans-Farnesyl diphosphate. Geranyl diphosphate + Isopentenyl diphosphate <=> Diphosphate + trans,trans-Farnesyl diphosphate (R02003, EC 2.5.1.10). Catalysed by farnesyl diphosphate synthase: XFLM_01760.
3) trans,trans-Farnesyl diphosphate + Isopentenyl diphosphate => Geranylgeranyl diphosphate. Reaction R02061. No gene is listed for this step.

Further reactions:
* 1-Hydroxy-2-methyl-2-butenyl 4-diphosphate => Dimethylallyl diphosphate. Dimethylallyl diphosphate + 2 Oxidized ferredoxin + H2O <=> 1-Hydroxy-2-methyl-2-butenyl 4-diphosphate + 2 Reduced ferredoxin + 2 H+ (R08210, EC 1.17.7.4). Catalysed by 4-hydroxy-3-methylbut-2-en-1-yl diphosphate reductase: ispH.
* trans,trans-Farnesyl diphosphate => di-trans,poly-cis-Undecaprenyl diphosphate. trans,trans-Farnesyl diphosphate + 8 Isopentenyl diphosphate <=> di-trans,poly-cis-Undecaprenyl diphosphate + 8 Diphosphate (R06447, EC 2.5.1.31). Catalysed by undecaprenyl diphosphate synthase: XFLM_07045.
* trans,trans-Farnesyl diphosphate => all-trans-Octaprenyl diphosphate. trans,trans-Farnesyl diphosphate + 5 Isopentenyl diphosphate <=> all-trans-Octaprenyl diphosphate + 5 Diphosphate (R09248, EC 2.5.1.90). Catalysed by octaprenyl-diphosphate synthase: XFLM_08670.
